AGORA2 Streptococcus agalactiae GB00909: Glyoxylate and dicarboxylate metabolism
Organism: Streptococcus agalactiae GB00909
6 reactions and 7 genes.

1. 3-Ethylmalate glyoxylate-lyase (CoA-butanoylating)
   3-Ethylmalate + CoA + H+ <=> Butanoyl-CoA + glyoxylate + H2O  (cytosol)
   Genes: WP_000586353.1

2. Glyoxylate Oxidase
   glyoxylate + H2O + NAD+ => 2 H+ + NADH + oxalate(2-)  (cytosol)
   Genes: WP_000323650.1

3. Glycolate dehydrogenase (NAD), EC 1.1.1.26
   glyoxylate + H+ + NADH => glycolate + NAD+  (cytosol)
   Genes: (SAG0355_RS117690 and SAG0355_RS117690) or SAG0355_RS117690

4. Glycolate Dehydrogenase (NADP), EC 1.1.1.79
   glyoxylate + H+ + NADPH => glycolate + NADP+  (cytosol)
   Genes: SAG0355_RS117690 and SAG0355_RS117690

5. Glycoaldehyde:CO2 ligase, EC 4.1.1.40
   CO2 + glycolaldehyde => H+ + 3-hydroxypyruvate  (cytosol)
   Genes: QOR44_RS02390 or SAG0355_RS112440

6. hydroxypyruvate isomerase, EC 5.3.1.22
   3-hydroxypyruvate <=> 2-Hydroxy-3-oxopropanoate  (cytosol)
   Genes: WP_000686152.1 or lacA